Model Exported from COBRA Toolbox (duartetorreserick/Genome-scale_metabolic_reconstruction): pyruvate fermentation to butanoate
Organism: an organism or community that the file does not name
3 reactions and 6 genes.
The model file names no subsystems; reactions are grouped by the subsystem or pathway that their identifiers have in BiGG, VMH, KEGG or MetaCyc, so a group may be only a fragment of its pathway.

- (S)-3-hydroxybutanoyl-CoA ⇌ H2O + crotonyl-CoA in the cytosol. (S)-3-Hydroxybutanoyl-CoA hydro-lyase (EC 4.2.1.150), encoded by G_PHVUL.003G115100 [PHVUL.003G115100] or G_PHVUL.004G164800 [PHVUL.004G164800] or G_PHVUL.003G096500 [PHVUL.003G096500] or G_PHVUL.003G096400 [PHVUL.003G096400].
- 2 NADH + crotonyl-CoA + 2 an oxidized ferredoxin [iron-sulfur] cluster → 2 NAD+ + 2 a reduced ferredoxin [iron-sulfur] cluster + butanoyl-CoA in the cytosol. RXN-16834 (EC 1.3.1.109), encoded by G_PHVUL.011G139475 [PHVUL.011G139475].
- NAD+ + (S)-3-hydroxybutanoyl-CoA ⇌ H+ + acetoacetyl-CoA + NADH in the cytosol. (S)-3-Hydroxybutanoyl-CoA:NAD+ oxidoreductase (EC 1.1.1.35), encoded by G_PHVUL.011G160900 [PHVUL.011G160900] or G_PHVUL.004G164800 [PHVUL.004G164800] or G_PHVUL.003G096500 [PHVUL.003G096500] or G_PHVUL.003G096400 [PHVUL.003G096400].